A KEGG organism pathway
Organism: Gardnerella vaginalis ATCC 14019 (Prokaryotes > Bacteria > Actinomycetota > Gardnerella)
Projected from a reference pathway through KEGG orthologs, so not all of it need apply to this organism.

## Genes
- HMPREF0421_20944: glycosyltransferase, group 4 family [K02851; EC 2.7.8.33, 2.7.8.35]

This pathway is O-Antigen repeat unit biosynthesis - Gardnerella vaginalis ATCC 14019.
KEGG pathway gvg00542
Class: Metabolism > Glycan biosynthesis and metabolism
